A KEGG organism pathway
Organism: Aeromonas hydrophila subsp. hydrophila ATCC 7966 (Prokaryotes > Bacteria > other Gammaproteobacteria > Aeromonas)
Derived from the reference map by orthology, which does not show that the pathway is active here.

Reaction sequence 1
Step 1: ADP => dADP. dADP + Thioredoxin disulfide + H2O <=> Thioredoxin + ADP (R02017, EC 1.17.4.1). Catalysed by ribonucleoside-diphosphate reductase alpha chain: AHA_0870, nrdA (AHA_2333); ribonucleoside-diphosphate reductase beta chain: nrdB (AHA_2334).
Step 2: dADP <=> dATP. ATP + dADP <=> ADP + dATP (R01137, EC 2.7.4.6). Catalysed by nucleoside-diphosphate kinase: AHA_1755.
Step 3: New starting compound: GDP => dGDP. dGDP + Thioredoxin disulfide + H2O <=> GDP + Thioredoxin (R02019, EC 1.17.4.1). Catalysed by ribonucleoside-diphosphate reductase alpha chain: AHA_0870, nrdA; ribonucleoside-diphosphate reductase beta chain: nrdB.
Step 4: dGDP <=> dGTP. ATP + dGDP <=> ADP + dGTP (R01857, EC 2.7.4.6). Catalysed by nucleoside-diphosphate kinase: AHA_1755.
Step 5: New starting compound: CDP => dCDP. dCDP + Thioredoxin disulfide + H2O <=> Thioredoxin + CDP (R02024, EC 1.17.4.1). Catalysed by ribonucleoside-diphosphate reductase alpha chain: AHA_0870, nrdA; ribonucleoside-diphosphate reductase beta chain: nrdB.
Step 6: dCDP <=> dCTP. ATP + dCDP <=> ADP + dCTP (R02326, EC 2.7.4.6). Catalysed by nucleoside-diphosphate kinase: AHA_1755.
Step 7: New starting compound: UDP <=> dUDP. dUDP + Thioredoxin disulfide + H2O <=> Thioredoxin + UDP (R02018, EC 1.17.4.1). Catalysed by ribonucleoside-diphosphate reductase alpha chain: AHA_0870, nrdA; ribonucleoside-diphosphate reductase beta chain: nrdB.
Step 8: dUDP <=> dUTP. ATP + dUDP <=> ADP + dUTP (R02331, EC 2.7.4.6). Catalysed by nucleoside-diphosphate kinase: AHA_1755.

Reaction sequence 2
Step 1: UDP <=> dUDP. Reaction R02018 (AHA_0870, nrdA, nrdB), as in step 7 of reaction sequence 1.
Step 2: dUDP <=> dUTP. Reaction R02331 (AHA_1755), as in step 8 of reaction sequence 1.
Step 3: dUTP => dUMP. dUTP + H2O <=> dUMP + Diphosphate (R02100, EC 3.6.1.23). Catalysed by dUTP diphosphatase: AHA_0158.
Step 4: dUMP => dTMP. dUMP + 5,10-Methylenetetrahydrofolate <=> Dihydrofolate + dTMP (R02101, EC 2.1.1.45). Catalysed by thymidylate synthase: thyA (AHA_0675).
Step 5: dTMP => dTDP. ATP + dTMP <=> ADP + dTDP (R02094, EC 2.7.4.9). Catalysed by dTMP kinase: tmk (AHA_2256).
Step 6: dTDP <=> dTTP. ATP + dTDP <=> ADP + dTTP (R02093, EC 2.7.4.6). Catalysed by nucleoside-diphosphate kinase: AHA_1755.

Reaction sequence 3
Step 1: IMP => Xanthosine 5'-phosphate. IMP + NAD+ + H2O <=> Xanthosine 5'-phosphate + NADH + H+ (R01130, EC 1.1.1.205). Catalysed by IMP dehydrogenase: guaB (AHA_1989).
Step 2: Xanthosine 5'-phosphate => GMP. ATP + Xanthosine 5'-phosphate + Ammonia <=> AMP + Diphosphate + GMP (R01230, EC 6.3.5.2). Catalysed by GMP synthase (glutamine-hydrolysing): AHA_1990. Alternatively: ATP + Xanthosine 5'-phosphate + L-Glutamine + H2O <=> AMP + Diphosphate + GMP + L-Glutamate (R01231, EC 6.3.5.2). Catalysed by GMP synthase (glutamine-hydrolysing): AHA_1990.
Step 3: GMP <=> GDP. ATP + GMP <=> ADP + GDP (R00332, EC 2.7.4.8). Catalysed by guanylate kinase: AHA_0041.
Step 4: GDP <=> GTP. ATP + GDP <=> ADP + GTP (R00330, EC 2.7.4.6). Catalysed by nucleoside-diphosphate kinase: AHA_1755.

Reaction sequence 4
Step 1: UMP <=> UDP. ATP + UMP <=> ADP + UDP (R00158, EC 2.7.4.22). Catalysed by uridylate kinase: pyrH (AHA_1175).
Step 2: UDP <=> UTP. ATP + UDP <=> ADP + UTP (R00156, EC 2.7.4.6). Catalysed by nucleoside-diphosphate kinase: AHA_1755.
Step 3: UTP => CTP. ATP + UTP + Ammonia <=> ADP + Orthophosphate + CTP (R00571, EC 6.3.4.2). Catalysed by CTP synthase: pyrG (AHA_0820). Alternatively: ATP + UTP + L-Glutamine + H2O <=> ADP + Orthophosphate + CTP + L-Glutamate (R00573, EC 6.3.4.2). Catalysed by CTP synthase: pyrG.
Step 4: CTP <=> CDP. ATP + CDP <=> ADP + CTP (R00570, EC 2.7.4.6). Catalysed by nucleoside-diphosphate kinase: AHA_1755.

Reaction sequence 5 (genes listed for only part of it)
Step 1: AMP => IMP. Reaction R00181. No gene is listed for this step.
Step 2: IMP => Inosine. IMP + H2O <=> Inosine + Orthophosphate (R01126, EC 3.1.3.5, 3.1.3.-). Catalysed by 5'-nucleotidase: AHA_1916, AHA_3155; 5'-nucleotidase: AHA_2654; 5'/3'-nucleotidase: surE (AHA_0826); 5'-nucleotidase / UDP-sugar diphosphatase: AHA_1008; GMP/IMP 5'-nucleotidase: AHA_0582.
Step 3: From the substrate of step 1: AMP => Adenosine. AMP + H2O <=> Adenosine + Orthophosphate (R00183, EC 3.1.3.5). Catalysed by 5'-nucleotidase: AHA_1916, AHA_3155; 5'-nucleotidase: AHA_2654; 5'/3'-nucleotidase: surE; 5'-nucleotidase / UDP-sugar diphosphatase: AHA_1008.
Step 4: Adenosine => Inosine. Adenosine + H2O <=> Inosine + Ammonia (R01560, EC 3.5.4.4). Catalysed by adenosine deaminase: add-1 (AHA_0273); purine-nucleoside/S-methyl-5'-thioadenosine phosphorylase / adenosine deaminase: AHA_4072.
Step 5: Inosine <=> Hypoxanthine. Inosine + Orthophosphate <=> Hypoxanthine + alpha-D-Ribose 1-phosphate (R01863, EC 2.4.2.1). Catalysed by purine-nucleoside phosphorylase: xapA (AHA_0958); purine-nucleoside phosphorylase: deoD-1 (AHA_3010), deoD-2 (AHA_3687); purine-nucleoside/S-methyl-5'-thioadenosine phosphorylase / adenosine deaminase: AHA_4072; purine/pyrimidine-nucleoside phosphorylase: AHA_2139.
Step 6: Hypoxanthine => Xanthine. Hypoxanthine + NAD+ + H2O <=> Xanthine + NADH + H+ (R01768, EC 1.17.1.4). Catalysed by xanthine dehydrogenase molybdenum-binding subunit: AHA_2177; xanthine dehydrogenase FAD-binding subunit: AHA_2178; xanthine dehydrogenase iron-sulfur-binding subunit: AHA_2179.
Step 7: Xanthine => Urate. Xanthine + NAD+ + H2O <=> Urate + NADH + H+ (R02103, EC 1.17.1.4). Catalysed by xanthine dehydrogenase molybdenum-binding subunit: AHA_2177; xanthine dehydrogenase FAD-binding subunit: AHA_2178; xanthine dehydrogenase iron-sulfur-binding subunit: AHA_2179.

Reaction sequence 6
Step 1: IMP => N6-(1,2-Dicarboxyethyl)-AMP. GTP + IMP + L-Aspartate <=> GDP + Orthophosphate + N6-(1,2-Dicarboxyethyl)-AMP (R01135, EC 6.3.4.4). Catalysed by adenylosuccinate synthase: purA (AHA_3113).
Step 2: N6-(1,2-Dicarboxyethyl)-AMP => AMP. N6-(1,2-Dicarboxyethyl)-AMP <=> Fumarate + AMP (R01083, EC 4.3.2.2). Catalysed by adenylosuccinate lyase: purB (AHA_1413).
Step 3: AMP <=> ADP. ATP + AMP <=> 2 ADP (R00127, EC 2.7.4.3). Catalysed by adenylate kinase: AHA_2489.
Step 4: ADP <=> ATP. ATP + NDP <=> ADP + Nucleoside triphosphate (R00331, EC 2.7.4.6). Catalysed by nucleoside-diphosphate kinase: AHA_1755.

Reaction sequence 7
Step 1: GMP => Guanosine. GMP + H2O <=> Guanosine + Orthophosphate (R01227, EC 3.1.3.5, 3.1.3.-). Catalysed by 5'-nucleotidase: AHA_1916, AHA_3155; 5'-nucleotidase: AHA_2654; 5'/3'-nucleotidase: surE; 5'-nucleotidase / UDP-sugar diphosphatase: AHA_1008; GMP/IMP 5'-nucleotidase: AHA_0582.
Step 2: Guanosine <=> Guanine. Guanosine + Orthophosphate <=> Guanine + alpha-D-Ribose 1-phosphate (R02147, EC 2.4.2.1). Catalysed by purine-nucleoside phosphorylase: xapA; purine-nucleoside phosphorylase: deoD-1, deoD-2; purine-nucleoside/S-methyl-5'-thioadenosine phosphorylase / adenosine deaminase: AHA_4072; purine/pyrimidine-nucleoside phosphorylase: AHA_2139.
Step 3: Guanine => Xanthine. Guanine + H2O <=> Xanthine + Ammonia (R01676, EC 3.5.4.3). Catalysed by guanine deaminase: AHA_1630, AHA_2175.
Step 4: Xanthine => Urate. Reaction R02103 (AHA_2177, AHA_2178, AHA_2179), as in step 7 of reaction sequence 5.

Further reactions
- AMP => Adenine. AMP + H2O <=> Adenine + D-Ribose 5-phosphate (R00182, EC 3.2.2.4). Catalysed by pyrimidine/purine-5'-nucleotide nucleosidase: AHA_1154.
- Adenine <=> AMP. AMP + Diphosphate <=> Adenine + 5-Phospho-alpha-D-ribose 1-diphosphate (R00190, EC 2.4.2.7). Catalysed by adenine phosphoribosyltransferase: apt (AHA_2210).
- Adenine => Hypoxanthine. Adenine + H2O <=> Hypoxanthine + Ammonia (R01244, EC 3.5.4.2). Catalysed by adenine deaminase: add-2 (AHA_2653).
- Hypoxanthine => IMP. IMP + Diphosphate <=> Hypoxanthine + 5-Phospho-alpha-D-ribose 1-diphosphate (R01132, EC 2.4.2.8). Catalysed by hypoxanthine phosphoribosyltransferase: hpt (AHA_3546).
- GMP => IMP. IMP + Ammonia + NADP+ <=> GMP + NADPH + H+ (R01134, EC 1.7.1.7). Catalysed by GMP reductase: guaC (AHA_3225).
- dGTP => Deoxyguanosine. dGTP + H2O <=> Deoxyguanosine + Triphosphate (R01856, EC 3.1.5.1). Catalysed by dGTPase: AHA_0906.
- dGMP => Deoxyguanosine. dGMP + H2O <=> Deoxyguanosine + Orthophosphate (R01968, EC 3.1.3.5, 3.1.3.89). Catalysed by 5'-nucleotidase: AHA_1916, AHA_3155; 5'-nucleotidase: AHA_2654; 5'/3'-nucleotidase: surE; 5'-deoxynucleotidase: AHA_2008; 5'-nucleotidase / UDP-sugar diphosphatase: AHA_1008.
- Deoxyguanosine <=> Guanine. Deoxyguanosine + Orthophosphate <=> Guanine + 2-Deoxy-D-ribose 1-phosphate (R01969, EC 2.4.2.1). Catalysed by purine-nucleoside phosphorylase: xapA; purine-nucleoside phosphorylase: deoD-1, deoD-2.
- Guanine => GMP. GMP + Diphosphate <=> Guanine + 5-Phospho-alpha-D-ribose 1-diphosphate (R01229, EC 2.4.2.22, 2.4.2.8). Catalysed by hypoxanthine phosphoribosyltransferase: hpt; xanthine phosphoribosyltransferase: gpt (AHA_3424).
- dGMP <=> dGDP. ATP + dGMP <=> ADP + dGDP (R02090, EC 2.7.4.8). Catalysed by guanylate kinase: AHA_0041.
- CMP => Cytosine. CMP + H2O <=> Cytosine + D-Ribose 5-phosphate (R00510, EC 3.2.2.10). Catalysed by pyrimidine/purine-5'-nucleotide nucleosidase: AHA_1154.
- Cytosine => Uracil. Cytosine + H2O <=> Uracil + Ammonia (R00974, EC 3.5.4.1). Catalysed by cytosine/creatinine deaminase: codA (AHA_0082).
- Uracil => UMP. UMP + Diphosphate <=> Uracil + 5-Phospho-alpha-D-ribose 1-diphosphate (R00966, EC 2.4.2.9). Catalysed by uracil phosphoribosyltransferase: upp (AHA_2820).
- UMP => Uridine. UMP + H2O <=> Uridine + Orthophosphate (R00963, EC 3.1.3.5, 3.1.3.-). Catalysed by 5'-nucleotidase: AHA_1916, AHA_3155; 5'-nucleotidase: AHA_2654; 5'/3'-nucleotidase: surE; pyrimidine 5'-nucleotidase: AHA_2385; 5'-nucleotidase / UDP-sugar diphosphatase: AHA_1008.
- Uridine => UMP. ATP + Uridine <=> ADP + UMP (R00964, EC 2.7.1.48). Catalysed by uridine kinase: udk (AHA_2235).
- UMP => Uracil. UMP + H2O <=> Uracil + D-Ribose 5-phosphate (R12955, EC 3.2.2.10). Catalysed by pyrimidine/purine-5'-nucleotide nucleosidase: AHA_1154.
- Uridine => UMP. GTP + Uridine <=> GDP + UMP (R00968, EC 2.7.1.48). Catalysed by uridine kinase: udk.
- Uridine => Uracil. Uridine + H2O <=> Uracil + D-Ribose (R01080, EC 3.2.2.3, 3.2.2.8). Catalysed by pyrimidine-specific ribonucleoside hydrolase: AHA_1466.
- Uridine <=> Uracil. Uridine + Orthophosphate <=> Uracil + alpha-D-Ribose 1-phosphate (R01876, EC 2.4.2.2, 2.4.2.3). Catalysed by uridine phosphorylase: udp (AHA_1464), AHA_3168; purine/pyrimidine-nucleoside phosphorylase: AHA_2139.
- CMP => Cytidine. CMP + H2O <=> Cytidine + Orthophosphate (R00511, EC 3.1.3.5, 3.1.3.-). Catalysed by 5'-nucleotidase: AHA_1916, AHA_3155; 5'-nucleotidase: AHA_2654; 5'/3'-nucleotidase: surE; pyrimidine 5'-nucleotidase: AHA_2385; 5'-nucleotidase / UDP-sugar diphosphatase: AHA_1008.
- Cytidine => CMP. ATP + Cytidine <=> ADP + CMP (R00513, EC 2.7.1.48). Catalysed by uridine kinase: udk.
- CMP <=> CDP. ATP + CMP <=> ADP + CDP (R00512, EC 2.7.4.25). Catalysed by CMP/dCMP kinase: cmk (AHA_1808).
- Cytidine => CMP. GTP + Cytidine <=> GDP + CMP (R00517, EC 2.7.1.48). Catalysed by uridine kinase: udk.
- Cytidine => Uridine. Cytidine + H2O <=> Uridine + Ammonia (R01878, EC 3.5.4.5). Catalysed by cytidine deaminase: cdd (AHA_1894).
- Cytidine => Cytosine. Cytidine + H2O <=> Cytosine + D-Ribose (R02137, EC 3.2.2.8). Catalysed by pyrimidine-specific ribonucleoside hydrolase: AHA_1466.
- Cytidine <=> Cytosine. Cytidine + Orthophosphate <=> Cytosine + alpha-D-Ribose 1-phosphate (R02296, EC 2.4.2.2). Catalysed by purine/pyrimidine-nucleoside phosphorylase: AHA_2139.
- dUMP => dUDP. ATP + dUMP <=> ADP + dUDP (R02098, EC 2.7.4.9). Catalysed by dTMP kinase: tmk.
- dUMP => Deoxyuridine. dUMP + H2O <=> Deoxyuridine + Orthophosphate (R02102, EC 3.1.3.5, 3.1.3.89, 3.1.3.-). Catalysed by 5'-nucleotidase: AHA_1916, AHA_3155; 5'-nucleotidase: AHA_2654; 5'/3'-nucleotidase: surE; 5'-deoxynucleotidase: AHA_2008; pyrimidine 5'-nucleotidase: AHA_2385; 5'-nucleotidase / UDP-sugar diphosphatase: AHA_1008.
- Deoxyuridine => dUMP. ATP + Deoxyuridine <=> ADP + dUMP (R02099, EC 2.7.1.21). Catalysed by thymidine kinase: tdk (AHA_1822).
- dCMP => Deoxycytidine. dCMP + H2O <=> Deoxycytidine + Orthophosphate (R01664, EC 3.1.3.5, 3.1.3.89, 3.1.3.-). Catalysed by 5'-nucleotidase: AHA_1916, AHA_3155; 5'-nucleotidase: AHA_2654; 5'/3'-nucleotidase: surE; 5'-deoxynucleotidase: AHA_2008; pyrimidine 5'-nucleotidase: AHA_2385; 5'-nucleotidase / UDP-sugar diphosphatase: AHA_1008.
- dCMP <=> dCDP. ATP + dCMP <=> ADP + dCDP (R01665, EC 2.7.4.25). Catalysed by CMP/dCMP kinase: cmk.
- Deoxycytidine => Deoxyuridine. Deoxycytidine + H2O <=> Deoxyuridine + Ammonia (R02485, EC 3.5.4.5). Catalysed by cytidine deaminase: cdd.
- dCTP => dUTP. dCTP + H2O <=> dUTP + Ammonia (R02325, EC 3.5.4.13). Catalysed by dCTP deaminase: dcd (AHA_2236).
- dTMP => Thymidine. dTMP + H2O <=> Thymidine + Orthophosphate (R01569, EC 3.1.3.5, 3.1.3.89, 3.1.3.-). Catalysed by 5'-nucleotidase: AHA_1916, AHA_3155; 5'-nucleotidase: AHA_2654; 5'/3'-nucleotidase: surE; 5'-deoxynucleotidase: AHA_2008; pyrimidine 5'-nucleotidase: AHA_2385; 5'-nucleotidase / UDP-sugar diphosphatase: AHA_1008.
- Thymidine => dTMP. ATP + Thymidine <=> ADP + dTMP (R01567, EC 2.7.1.21). Catalysed by thymidine kinase: tdk.
- dTMP => Thymine. dTMP + H2O <=> Thymine + 2-Deoxy-D-ribose 1-phosphate (R12956, EC 3.2.2.10). Catalysed by pyrimidine/purine-5'-nucleotide nucleosidase: AHA_1154.
- Thymidine <=> Thymine. Thymidine + Orthophosphate <=> Thymine + 2-Deoxy-D-ribose 1-phosphate (R01570, EC 2.4.2.2, 2.4.2.4). Catalysed by thymidine phosphorylase: deoA (AHA_3689); purine/pyrimidine-nucleoside phosphorylase: AHA_2139.
- dTTP => dTMP. dTTP + H2O <=> dTMP + Diphosphate (R11323, EC 3.6.1.9, 3.6.1.-). Catalysed by nucleoside triphosphate diphosphatase: AHA_0819; nucleoside triphosphate pyrophosphatase: maf-1 (AHA_0403).
- Inosine <=> IMP. ATP + Inosine <=> ADP + IMP (R01131, EC 2.7.1.73). Catalysed by inosine kinase: AHA_2486.
- Adenosine <=> Adenine. Adenosine + Orthophosphate <=> Adenine + alpha-D-Ribose 1-phosphate (R01561, EC 2.4.2.1). Catalysed by purine-nucleoside phosphorylase: xapA; purine-nucleoside phosphorylase: deoD-1, deoD-2; purine-nucleoside/S-methyl-5'-thioadenosine phosphorylase / adenosine deaminase: AHA_4072; purine/pyrimidine-nucleoside phosphorylase: AHA_2139.
- Xanthine => Xanthosine 5'-phosphate. Xanthosine 5'-phosphate + Diphosphate <=> Xanthine + 5-Phospho-alpha-D-ribose 1-diphosphate (R02142, EC 2.4.2.22, 2.4.2.8). Catalysed by hypoxanthine phosphoribosyltransferase: hpt; xanthine phosphoribosyltransferase: gpt.
- Xanthosine 5'-phosphate => Xanthosine. Xanthosine 5'-phosphate + H2O <=> Xanthosine + Orthophosphate (R02719, EC 3.1.3.5). Catalysed by 5'-nucleotidase: AHA_1916, AHA_3155; 5'-nucleotidase: AHA_2654; 5'/3'-nucleotidase: surE; 5'-nucleotidase / UDP-sugar diphosphatase: AHA_1008.
- Xanthosine <=> Xanthine. Xanthosine + Orthophosphate <=> Xanthine + alpha-D-Ribose 1-phosphate (R02297, EC 2.4.2.1). Catalysed by purine-nucleoside phosphorylase: xapA; purine-nucleoside phosphorylase: deoD-1, deoD-2; purine/pyrimidine-nucleoside phosphorylase: AHA_2139.
- ATP => AMP. ATP + H2O <=> AMP + Diphosphate (R00087, EC 3.6.1.9). Catalysed by nucleoside triphosphate diphosphatase: AHA_0819.
- ATP => dATP. ATP + Formate <=> dATP + CO2 + H2O (R11634, EC 1.1.98.6). Catalysed by ribonucleoside-triphosphate reductase (formate): nrdD (AHA_1231).
- GTP => GMP. GTP + H2O <=> GMP + Diphosphate (R00426, EC 3.6.1.9). Catalysed by nucleoside triphosphate diphosphatase: AHA_0819.
- GTP => dGTP. GTP + Formate <=> dGTP + CO2 + H2O (R11633, EC 1.1.98.6). Catalysed by ribonucleoside-triphosphate reductase (formate): nrdD.
- UTP => UMP. UTP + H2O <=> UMP + Diphosphate (R00662, EC 3.6.1.9, 3.6.1.-). Catalysed by nucleoside triphosphate diphosphatase: AHA_0819; nucleoside triphosphate pyrophosphatase: maf-1; UTP pyrophosphatase: AHA_1914.
- UTP => dUTP. UTP + Formate <=> dUTP + CO2 + H2O (R11635, EC 1.1.98.6). Catalysed by ribonucleoside-triphosphate reductase (formate): nrdD.
- CTP => CMP. CTP + H2O <=> CMP + Diphosphate (R00515, EC 3.6.1.9, 3.6.1.-). Catalysed by nucleoside triphosphate diphosphatase: AHA_0819; nucleoside triphosphate pyrophosphatase: maf-1.
- CTP => dCTP. CTP + Formate <=> dCTP + CO2 + H2O (R11636, EC 1.1.98.6). Catalysed by ribonucleoside-triphosphate reductase (formate): nrdD.
- Guanosine <=> GMP. ATP + Guanosine <=> ADP + GMP (R01228, EC 2.7.1.73). Catalysed by inosine kinase: AHA_2486.
- XTP => Xanthosine 5'-phosphate. XTP + H2O <=> Xanthosine 5'-phosphate + Diphosphate (R02720, EC 3.6.1.66). Catalysed by XTP/dITP diphosphohydrolase: rdgB (AHA_0846).
- dIDP <=> dITP. ATP + dIDP <=> ADP + dITP (R03530, EC 2.7.4.6). Catalysed by nucleoside-diphosphate kinase: AHA_1755.
- dITP => 2'-Deoxyinosine 5'-phosphate. dITP + H2O <=> 2'-Deoxyinosine 5'-phosphate + Diphosphate (R03531, EC 3.6.1.66). Catalysed by XTP/dITP diphosphohydrolase: rdgB.
- 2'-Deoxyinosine 5'-phosphate => Deoxyinosine. 2'-Deoxyinosine 5'-phosphate + H2O <=> Deoxyinosine + Orthophosphate (R12958, EC 3.1.3.5, 3.1.3.89). Catalysed by 5'-nucleotidase: AHA_1916, AHA_3155; 5'-nucleotidase: AHA_2654; 5'/3'-nucleotidase: surE; 5'-deoxynucleotidase: AHA_2008; 5'-nucleotidase / UDP-sugar diphosphatase: AHA_1008.
- Deoxyinosine <=> Hypoxanthine. Deoxyinosine + Orthophosphate <=> Hypoxanthine + 2-Deoxy-D-ribose 1-phosphate (R02748, EC 2.4.2.1). Catalysed by purine-nucleoside phosphorylase: xapA; purine-nucleoside phosphorylase: deoD-1, deoD-2.
- IDP <=> ITP. ATP + IDP <=> ADP + ITP (R00722, EC 2.7.4.6). Catalysed by nucleoside-diphosphate kinase: AHA_1755.
- dAMP <=> dADP. ATP + dAMP <=> ADP + dADP (R01547, EC 2.7.4.3). Catalysed by adenylate kinase: AHA_2489.
- dAMP => Deoxyadenosine. dAMP + H2O <=> Deoxyadenosine + Orthophosphate (R02088, EC 3.1.3.5, 3.1.3.89). Catalysed by 5'-nucleotidase: AHA_1916, AHA_3155; 5'-nucleotidase: AHA_2654; 5'/3'-nucleotidase: surE; 5'-deoxynucleotidase: AHA_2008; 5'-nucleotidase / UDP-sugar diphosphatase: AHA_1008.
- Deoxyadenosine => Deoxyinosine. Deoxyadenosine + H2O <=> Deoxyinosine + Ammonia (R02556, EC 3.5.4.4). Catalysed by adenosine deaminase: add-1.
- Deoxyadenosine <=> Adenine. Deoxyadenosine + Orthophosphate <=> Adenine + 2-Deoxy-D-ribose 1-phosphate (R02557, EC 2.4.2.1). Catalysed by purine-nucleoside phosphorylase: xapA; purine-nucleoside phosphorylase: deoD-1, deoD-2.

The pathway described above: Nucleotide metabolism - Aeromonas hydrophila subsp. hydrophila ATCC 7966
KEGG pathway aha01232
Class: Pathway map

Modules complete in this genome
- Adenine ribonucleotide biosynthesis, IMP => ADP,ATP (M00049)
- Guanine ribonucleotide biosynthesis, IMP => GDP,GTP (M00050)
- Pyrimidine ribonucleotide biosynthesis, UMP => UDP/UTP,CDP/CTP (M00052)
- Deoxyribonucleotide biosynthesis, ADP/GDP/CDP/UDP => dATP/dGTP/dCTP/dUTP (M00053)
- Pyrimidine deoxyribonucleotide biosynthesis, UDP => dTTP (M00938)
- Guanine ribonucleotide degradation, GMP => Urate (M00959)
- Adenine ribonucleotide degradation, AMP => Urate (M00958)
